Reactions with no subsystem in Komagataella phaffii GS115 (part 10 of 129)
Subsystem of modelPP_Glucoseoxidase (edkerk/pcSecYeastSpecies), a genome-scale metabolic model of Komagataella phaffii GS115. It holds 18094 reactions and 849 genes.

1565. Sterol composition (mmol/mmol) (STEROLS)
   0.0156 episterol + 0.9261 Ergosterol + 0.0156 fecosterol + 0.0049 Lanosterol + 0.0378 zymosterol => Sterols  (cytoplasm)

1566. Sterol composition (mmol/mmol)- Glycerol (STEROLS_glyc)
   0.0156 episterol + 0.9261 Ergosterol + 0.0156 fecosterol + 0.0048 Lanosterol + 0.0377 zymosterol => Sterols  (cytoplasm) Closed in the default model.

1567. Sterol composition (mmol/mmol)- Methanol (STEROLS_meoh)
   0.0306 episterol + 0.8931 Ergosterol + 0.0183 fecosterol + 0.0201 Lanosterol + 0.0376 zymosterol => Sterols  (cytoplasm) Closed in the default model.

1568. C-8 sterol isomerase (C8STI_no_1_fwd)
   fecosterol => episterol  (cytoplasm)
   Genes: PAS_chr4_0198

1569. C-5 sterol desaturase (C5STDS_no_1_fwd)
   H+ + Oxygen + NADPH + episterol => 2 H2O + NADP + ergosta-5,7,24(28)-trienol  (cytoplasm)
   Genes: PAS_chr1-4_0367

1570. C-22 sterol desaturase (NAD) (C22STDSx_no_1_fwd)
   H+ + Oxygen + NADH + ergosta-5,7,24(28)-trienol => 2 H2O + NAD+ + Ergosta-5,7,22,24,(28)-tetraen-3beta-ol  (cytoplasm)
   Genes: PAS_chr4_0953

1571. C-22 sterol desaturase (NAD) (C22STDSx_no_2_fwd)
   H+ + Oxygen + NADH + ergosta-5,7,24(28)-trienol => 2 H2O + NAD+ + Ergosta-5,7,22,24,(28)-tetraen-3beta-ol  (cytoplasm)
   Genes: PAS_chr3_0507

1572. C-22 sterol desaturase (NAD) (C22STDSx_no_3_fwd)
   H+ + Oxygen + NADH + ergosta-5,7,24(28)-trienol => 2 H2O + NAD+ + Ergosta-5,7,22,24,(28)-tetraen-3beta-ol  (cytoplasm)
   Genes: PAS_chr4_0737

1573. C-22 sterol desaturase (NAD) (C22STDSx_no_4_fwd)
   H+ + Oxygen + NADH + ergosta-5,7,24(28)-trienol => 2 H2O + NAD+ + Ergosta-5,7,22,24,(28)-tetraen-3beta-ol  (cytoplasm)
   Genes: PAS_chr4_0149

1574. C-22 sterol desaturase (NADP) (C22STDS_no_1_fwd)
   H+ + Oxygen + NADPH + ergosta-5,7,24(28)-trienol => 2 H2O + NADP + Ergosta-5,7,22,24,(28)-tetraen-3beta-ol  (cytoplasm)
   Genes: PAS_chr4_0806

1575. C-22 sterol desaturase (NADP) (C22STDS_no_2_fwd)
   H+ + Oxygen + NADPH + ergosta-5,7,24(28)-trienol => 2 H2O + NADP + Ergosta-5,7,22,24,(28)-tetraen-3beta-ol  (cytoplasm)
   Genes: PAS_chr3_0507

1576. Acyl-CoA:episterol acyltransferase, yeast-specific (EPISTAT_PP_no_1_fwd)
   Average acyl-CoA + episterol => CoA + episterol ester, yeast-specific  (cytoplasm)
   Genes: PAS_chr3_0467

1577. Steryl ester composition (mmol/mmol) (STERYLEST)
   0.0156 episterol ester, yeast-specific + 0.9261 ergosterol ester, yeast-specific + 0.0156 fecosterol ester, yeast-specific + 0.0049 lanosterol ester, yeast-specific + 0.0378 zymosterol ester, yeast-specific => Steryl Ester  (cytoplasm)

1578. episterol ester hydrolase, yeast-specific (EPISTESTH_PP_no_1_fwd)
   H2O + episterol ester, yeast-specific => H+ + Average fatty acid + episterol  (cytoplasm)
   Genes: PAS_chr3_0252

1579. episterol ester hydrolase, yeast-specific (EPISTESTH_PP_no_2_fwd)
   H2O + episterol ester, yeast-specific => H+ + Average fatty acid + episterol  (cytoplasm)
   Genes: PAS_chr2-1_0409

1580. Acyl-CoA:fecosterol acyltransferase, yeast-specific (FECOSTAT_PP_no_1_fwd)
   Average acyl-CoA + fecosterol => CoA + fecosterol ester, yeast-specific  (cytoplasm)
   Genes: PAS_chr3_0467

1581. fecosterol ester hydrolase, yeast-specific (FECOSTESTH_PP_no_1_fwd)
   H2O + fecosterol ester, yeast-specific => H+ + Average fatty acid + fecosterol  (cytoplasm)
   Genes: PAS_chr3_0252

1582. fecosterol ester hydrolase, yeast-specific (FECOSTESTH_PP_no_2_fwd)
   H2O + fecosterol ester, yeast-specific => H+ + Average fatty acid + fecosterol  (cytoplasm)
   Genes: PAS_chr2-1_0409

1583. uroporphyrinogen methyltransferase (UPP3MT_no_1_fwd)
   2 S-Adenosyl-L-methionine + Uroporphyrinogen III => H+ + 2 S-Adenosyl-L-homocysteine + dihydrosirohydrochlorin  (cytoplasm)
   Genes: PAS_chr1-3_0078

1584. sirohydrochlorin dehydrogenase (SHCHD_no_1_fwd)
   NAD+ + dihydrosirohydrochlorin => H+ + NADH + sirohydrochlorin  (cytoplasm)
   Genes: PAS_chr1-4_0222

1585. sirohydrochlorin ferrochetalase (SHCHF_no_1_fwd)
   Fe2+ + sirohydrochlorin => 2 H+ + Siroheme  (cytoplasm)
   Genes: PAS_chr1-4_0222

1586. 5-methylthioribose-1-phosphate isomerase (MTRI_no_1_rvs)
   5-Methylthio-5-deoxy-D-ribulose 1-phosphate => 5-Methylthio-5-deoxy-D-ribose 1-phosphate  (cytoplasm)
   Genes: PAS_chr1-4_0545

1587. lipid phosphate phosphatase, yeast-specific (LPP_PP_no_2_fwd)
   H2O + diacylglycerol pyrophosphate, yeast-specific => H+ + Phosphate + Phosphatidate, yeast-specific  (cytoplasm)
   Genes: PAS_chr3_0198

1588. alcohol dehydrogenase (glycerol, NADP) (ALCD19y_no_1_fwd)
   H+ + NADPH + D-Glyceraldehyde => NADP + Glycerol  (cytoplasm)
   Genes: PAS_chr3_0744

1589. alcohol dehydrogenase (glycerol, NADP) (ALCD19y_no_2_fwd)
   H+ + NADPH + D-Glyceraldehyde => NADP + Glycerol  (cytoplasm)
   Genes: PAS_chr1-1_0360

1590. Acyl-CoA:ergosterol acyltransferase, yeast-specific (ERGSTAT_PP_no_1_fwd)
   Average acyl-CoA + Ergosterol => CoA + ergosterol ester, yeast-specific  (cytoplasm)
   Genes: PAS_chr3_0467

1591. ergosterol ester hydrolase, yeast-specific (ERGSTESTH_PP_no_1_fwd)
   H2O + ergosterol ester, yeast-specific => H+ + Average fatty acid + Ergosterol  (cytoplasm)
   Genes: PAS_chr3_0252

1592. ergosterol ester hydrolase, yeast-specific (ERGSTESTH_PP_no_2_fwd)
   H2O + ergosterol ester, yeast-specific => H+ + Average fatty acid + Ergosterol  (cytoplasm)
   Genes: PAS_chr2-1_0409

1593. Acyl-CoA:lanosterol acyltransferase, yeast-specific (LANOSTAT_PP_no_1_fwd)
   Average acyl-CoA + Lanosterol => CoA + lanosterol ester, yeast-specific  (cytoplasm)
   Genes: PAS_chr3_0467

1594. lanosterol ester hydrolase, yeast-specific (LANOSTESTH_PP_no_1_fwd)
   H2O + lanosterol ester, yeast-specific => H+ + Average fatty acid + Lanosterol  (cytoplasm)
   Genes: PAS_chr3_0252

1595. lanosterol delta24-reductase (LANOSTD24)
   H+ + NADPH + Lanosterol <=> NADP + 24,25-Dihydrolanosterol  (cytoplasm)

1596. cytochrome P450 lanosterol 14-alpha-demethylase (NAD) (LNS14DMx_no_1_fwd)
   2 H+ + 3 Oxygen + 3 NADH + Lanosterol => 4 H2O + 3 NAD+ + Formate + 4,4-dimethylcholesta-8,14,24-trienol  (cytoplasm)
   Genes: PAS_chr3_0957

1597. C-14 sterol reductase (C14STR_no_1_fwd)
   H+ + NADPH + 4,4-dimethylcholesta-8,14,24-trienol => NADP + 4,4-dimethylzymosterol  (cytoplasm)
   Genes: PAS_chr1-1_0411

1598. C-4 sterol methyl oxidase (4,4-dimethylzymosterol) (C4STMO1_no_1_fwd)
   2 H+ + 3 Oxygen + 3 NADPH + 4,4-dimethylzymosterol => 4 H2O + 3 NADP + 4alpha-Methylzymosterol-4-carboxylate  (cytoplasm)
   Genes: PAS_chr3_0053

1599. C-3 sterol dehydrogenase (4-methylzymosterol) (C3STDH1_no_1_fwd)
   NAD+ + 4alpha-Methylzymosterol-4-carboxylate => CO2 + NADH + 4-Methylzymosterol intermediate 2  (cytoplasm)
   Genes: PAS_chr1-4_0604

1600. C-3 sterol keto reductase (4-methylzymosterol) (C3STKR1_no_1_fwd)
   H+ + NADPH + 4-Methylzymosterol intermediate 2 => NADP + 4-methylzymosterol  (cytoplasm)
   Genes: PAS_chr2-1_0628

1601. C-14 sterol reductase (C14STR_no_2_fwd)
   H+ + NADPH + 4,4-dimethylcholesta-8,14,24-trienol => NADP + 4,4-dimethylzymosterol  (cytoplasm)
   Genes: PAS_chr4_0063

1602. cytochrome P450 lanosterol 14-alpha-demethylase (NAD) (LNS14DMx_no_2_fwd)
   2 H+ + 3 Oxygen + 3 NADH + Lanosterol => 4 H2O + 3 NAD+ + Formate + 4,4-dimethylcholesta-8,14,24-trienol  (cytoplasm)
   Genes: PAS_chr4_0953

1603. cytochrome P450 lanosterol 14-alpha-demethylase (NAD) (LNS14DMx_no_3_fwd)
   2 H+ + 3 Oxygen + 3 NADH + Lanosterol => 4 H2O + 3 NAD+ + Formate + 4,4-dimethylcholesta-8,14,24-trienol  (cytoplasm)
   Genes: PAS_chr4_0737

1604. cytochrome P450 lanosterol 14-alpha-demethylase (NAD) (LNS14DMx_no_4_fwd)
   2 H+ + 3 Oxygen + 3 NADH + Lanosterol => 4 H2O + 3 NAD+ + Formate + 4,4-dimethylcholesta-8,14,24-trienol  (cytoplasm)
   Genes: PAS_chr4_0149

1605. cytochrome P450 lanosterol 14-alpha-demethylase (NADP) (LNS14DM_no_1_fwd)
   2 H+ + 3 Oxygen + 3 NADPH + Lanosterol => 4 H2O + 3 NADP + Formate + 4,4-dimethylcholesta-8,14,24-trienol  (cytoplasm)
   Genes: PAS_chr3_0957

1606. cytochrome P450 lanosterol 14-alpha-demethylase (NADP) (LNS14DM_no_2_fwd)
   2 H+ + 3 Oxygen + 3 NADPH + Lanosterol => 4 H2O + 3 NADP + Formate + 4,4-dimethylcholesta-8,14,24-trienol  (cytoplasm)
   Genes: PAS_chr1-3_0212

1607. cytochrome P450 lanosterol 14-alpha-demethylase (NADP) (LNS14DM_no_3_fwd)
   2 H+ + 3 Oxygen + 3 NADPH + Lanosterol => 4 H2O + 3 NADP + Formate + 4,4-dimethylcholesta-8,14,24-trienol  (cytoplasm)
   Genes: PAS_chr4_0806

1608. lanosterol ester hydrolase, yeast-specific (LANOSTESTH_PP_no_2_fwd)
   H2O + lanosterol ester, yeast-specific => H+ + Average fatty acid + Lanosterol  (cytoplasm)
   Genes: PAS_chr2-1_0409

1609. Acyl-CoA:zymosterol acyltransferase, yeast-specific (ZYMSTAT_PP_no_1_fwd)
   Average acyl-CoA + zymosterol => CoA + zymosterol ester, yeast-specific  (cytoplasm)
   Genes: PAS_chr3_0467

1610. zymosterol ester hydrolase, yeast-specific (ZYMSTESTH_PP_no_1_fwd)
   H2O + zymosterol ester, yeast-specific => H+ + Average fatty acid + zymosterol  (cytoplasm)
   Genes: PAS_chr3_0252

1611. zymosterol ester hydrolase, yeast-specific (ZYMSTESTH_PP_no_2_fwd)
   H2O + zymosterol ester, yeast-specific => H+ + Average fatty acid + zymosterol  (cytoplasm)
   Genes: PAS_chr2-1_0409

1612. fatty-acid-CoA thioesterase (tetradecanoate) (FACOAE140_no_1_fwd)
   H2O + Tetradecanoyl-CoA => H+ + CoA + tetradecanoate  (cytoplasm)
   Genes: PAS_chr2-2_0107

1613. fatty-acid--CoA ligase (tetradecanoate) (FACOAL140_no_1_fwd)
   ATP + CoA + tetradecanoate => Diphosphate + AMP + Tetradecanoyl-CoA  (cytoplasm)
   Genes: PAS_chr2-1_0785

1614. glycylpeptide N-tetradecanoyltransferase (GLPT_no_1_fwd)
   Tetradecanoyl-CoA + Glycylpeptide => H+ + CoA + N-Tetradecanoylglycylpeptide  (cytoplasm)
   Genes: PAS_chr3_1025

1615. tetradecanoyl-CoA:malonyl-CoA C-acyltransferase (FAE1_16_no_1_fwd)
   Malonyl-CoA + Tetradecanoyl-CoA => CO2 + CoA + 3-Oxohexadecanoyl-CoA  (cytoplasm)
   Genes: PAS_chr3_0602

1616. 3-hexadecanoyl-CoA reductase (FAE2_16_no_1_fwd)
   H+ + NADPH + 3-Oxohexadecanoyl-CoA => NADP + (S)-3-Hydroxyhexadecanoyl-CoA  (cytoplasm)
   Genes: PAS_chr4_0368

1617. 3-Hydroxyhexadecanoyl-CoA dehydrogenase (FAE3_16_no_1_fwd)
   (S)-3-Hydroxyhexadecanoyl-CoA => H2O + trans-Hexadec-2-enoyl-CoA  (cytoplasm)
   Genes: PAS_chr3_0222

1618. (2E)-hexadecanoyl-CoA reductase (FAE4_16_no_1_fwd)
   H+ + NADPH + trans-Hexadec-2-enoyl-CoA => NADP + Palmitoyl-CoA  (cytoplasm)
   Genes: PAS_chr4_0780

1619. Acetyl-[acyl-carrier-protein]:malonyl-[acyl-carrier-protein] (FAS1_4_no_1_fwd)
   Acetyl-ACP + Malonyl-[acyl-carrier protein] => CO2 + acyl carrier protein + Acetoacetyl-[acp]  (cytoplasm)
   Genes: PAS_chr1-4_0295 and PAS_chr1-1_0008

1620. (3R)-3-Hydroxybutanoyl-[acyl-carrier protein]:NADP+ oxidoreductase (FAS2_4_no_1_fwd)
   H+ + NADPH + Acetoacetyl-[acp] => NADP + (3R)-3-Hydroxybutanoyl-[acyl-carrier protein]  (cytoplasm)
   Genes: PAS_chr1-4_0295 and PAS_chr1-1_0008

1621. (3R)-3-Hydroxybutanoyl-[acyl-carrier-protein] hydro-lyase (FAS3_4_no_1_fwd)
   (3R)-3-Hydroxybutanoyl-[acyl-carrier protein] => H2O + But-2-enoyl-[acyl-carrier protein]  (cytoplasm)
   Genes: PAS_chr1-4_0295 and PAS_chr1-1_0008

1622. Butyryl-[acyl-carrier protein] reductase (FAS4_4_no_1_fwd)
   H+ + NADPH + But-2-enoyl-[acyl-carrier protein] => NADP + Butyryl-[acp]  (cytoplasm)
   Genes: PAS_chr1-4_0295 and PAS_chr1-1_0008

1623. butyryl-[acyl-carrier protein]:malonyl-[acyl-carrier-protein] (FAS1_6_no_1_fwd)
   Malonyl-[acyl-carrier protein] + Butyryl-[acp] => CO2 + acyl carrier protein + 3-Oxohexanoyl-[acp]  (cytoplasm)
   Genes: PAS_chr1-4_0295 and PAS_chr1-1_0008

1624. (3R)-3-Hydroxyhexanoyl-[acyl-carrier-protein]:NADP+ oxidoreductase (FAS2_6_no_1_fwd)
   H+ + NADPH + 3-Oxohexanoyl-[acp] => NADP + (R)-3-Hydroxyhexanoyl-[acp]  (cytoplasm)
   Genes: PAS_chr1-4_0295 and PAS_chr1-1_0008

1625. (3R)-3-Hydroxyhexanoyl-[acyl-carrier-protein] hydro-lyase (FAS3_6_no_1_fwd)
   (R)-3-Hydroxyhexanoyl-[acp] => H2O + trans-Hex-2-enoyl-[acp]  (cytoplasm)
   Genes: PAS_chr1-4_0295 and PAS_chr1-1_0008

1626. Hexanoyl-[acyl-carrier protein] reductase (FAS4_6_no_1_fwd)
   H+ + NADPH + trans-Hex-2-enoyl-[acp] => NADP + Hexanoyl-[acp]  (cytoplasm)
   Genes: PAS_chr1-4_0295 and PAS_chr1-1_0008

1627. hexanoyl-[acyl-carrier protein]:malonyl-[acyl-carrier-protein] (FAS1_8_no_1_fwd)
   Malonyl-[acyl-carrier protein] + Hexanoyl-[acp] => CO2 + acyl carrier protein + 3-Oxooctanoyl-[acp]  (cytoplasm)
   Genes: PAS_chr1-4_0295 and PAS_chr1-1_0008

1628. (3R)-3-Hydroxyoctanoyl-[acyl-carrier-protein]:NADP+ oxidoreductase (FAS2_8_no_1_fwd)
   H+ + NADPH + 3-Oxooctanoyl-[acp] => NADP + (3R)-3-Hydroxyoctanoyl-[acyl-carrier protein]  (cytoplasm)
   Genes: PAS_chr1-4_0295 and PAS_chr1-1_0008

1629. (3R)-3-Hydroxyoctanoyl-[acyl-carrier-protein] hydro-lyase (FAS3_8_no_1_fwd)
   (3R)-3-Hydroxyoctanoyl-[acyl-carrier protein] => H2O + trans-Oct-2-enoyl-[acp]  (cytoplasm)
   Genes: PAS_chr1-4_0295 and PAS_chr1-1_0008

1630. Octanoyl-[acyl-carrier protein] reductase (FAS4_8_no_1_fwd)
   H+ + NADPH + trans-Oct-2-enoyl-[acp] => NADP + Octanoyl-ACP  (cytoplasm)
   Genes: PAS_chr1-4_0295 and PAS_chr1-1_0008

1631. Octanoyl-[acyl-carrier protein]:malonyl-[acyl-carrier-protein] (FAS1_10_no_1_fwd)
   Malonyl-[acyl-carrier protein] + Octanoyl-ACP => CO2 + acyl carrier protein + 3-Oxodecanoyl-[acp]  (cytoplasm)
   Genes: PAS_chr1-4_0295 and PAS_chr1-1_0008

1632. (3R)-3-Hydroxydecanoyl-[acyl-carrier-protein]:NADP+ oxidoreductase (FAS2_10_no_1_fwd)
   H+ + NADPH + 3-Oxodecanoyl-[acp] => NADP + (3R)-3-Hydroxydecanoyl-[acyl-carrier protein]  (cytoplasm)
   Genes: PAS_chr1-4_0295 and PAS_chr1-1_0008

1633. (3R)-3-Hydroxydecanoyl-[acyl-carrier-protein] hydro-lyase (FAS3_10_no_1_fwd)
   (3R)-3-Hydroxydecanoyl-[acyl-carrier protein] => H2O + trans-Dec-2-enoyl-[acp]  (cytoplasm)
   Genes: PAS_chr1-4_0295 and PAS_chr1-1_0008

1634. Decanoyl-[acyl-carrier protein] reductase (FAS4_10_no_1_fwd)
   H+ + NADPH + trans-Dec-2-enoyl-[acp] => NADP + Decanoyl-ACP  (cytoplasm)
   Genes: PAS_chr1-4_0295 and PAS_chr1-1_0008

1635. Decanoyl-[acyl-carrier protein]:malonyl-[acyl-carrier-protein] (FAS1_12_no_1_fwd)
   Malonyl-[acyl-carrier protein] + Decanoyl-ACP => CO2 + acyl carrier protein + 3-Oxododecanoyl-[acp]  (cytoplasm)
   Genes: PAS_chr1-4_0295 and PAS_chr1-1_0008

1636. (3R)-3-Hydroxydodecanoyl-[acyl-carrier-protein]:NADP+ oxidoreductase (FAS2_12_no_1_fwd)
   H+ + NADPH + 3-Oxododecanoyl-[acp] => NADP + (R)-3-Hydroxydodecanoyl-[acp]  (cytoplasm)
   Genes: PAS_chr1-4_0295 and PAS_chr1-1_0008

1637. (3R)-3-Hydroxydodecanoyl-[acyl-carrier-protein] hydro-lyase (FAS3_12_no_1_fwd)
   (R)-3-Hydroxydodecanoyl-[acp] => H2O + trans-Dodec-2-enoyl-[acp]  (cytoplasm)
   Genes: PAS_chr1-4_0295 and PAS_chr1-1_0008

1638. Dodecanoyl-[acyl-carrier protein] reductase (FAS4_12_no_1_fwd)
   H+ + NADPH + trans-Dodec-2-enoyl-[acp] => NADP + Dodecanoyl-ACP  (cytoplasm)
   Genes: PAS_chr1-4_0295 and PAS_chr1-1_0008

1639. dodecanoyl-[acyl-carrier-protein]:malonyl-[acyl-carrier-protein] (FAS1_14_no_1_fwd)
   Malonyl-[acyl-carrier protein] + Dodecanoyl-ACP => CO2 + acyl carrier protein + 3-Oxotetradecanoyl-[acp]  (cytoplasm)
   Genes: PAS_chr1-4_0295 and PAS_chr1-1_0008

1640. (3R)-3-Hydroxytetradecanoyl-[acyl-carrier-protein]:NADP+ (FAS2_14_no_1_fwd)
   H+ + NADPH + 3-Oxotetradecanoyl-[acp] => NADP + (3R)-3-Hydroxytetradecanoyl-[acyl-carrier protein]  (cytoplasm)
   Genes: PAS_chr1-4_0295 and PAS_chr1-1_0008

1641. (3R)-3-Hydroxymiristoyl-[acyl-carrier-protein] hydro-lyase (FAS3_14_no_1_fwd)
   (3R)-3-Hydroxytetradecanoyl-[acyl-carrier protein] => H2O + trans-Tetradec-2-enoyl-[acp]  (cytoplasm)
   Genes: PAS_chr1-4_0295 and PAS_chr1-1_0008

1642. Tetradecanoyl-[acyl-carrier protein] reductase (FAS4_14_no_1_fwd)
   H+ + NADPH + trans-Tetradec-2-enoyl-[acp] => NADP + Myristoyl-ACP  (cytoplasm)
   Genes: PAS_chr1-4_0295 and PAS_chr1-1_0008

1643. Tetradecanoyl-[acyl-carrier protein]:malonyl-[acyl-carrier-protein] (FAS1_16_no_1_fwd)
   Malonyl-[acyl-carrier protein] + Myristoyl-ACP => CO2 + acyl carrier protein + 3-Oxohexadecanoyl-[acp]  (cytoplasm)
   Genes: PAS_chr1-4_0295 and PAS_chr1-1_0008

1644. (3R)-3-Hydroxypalmitoyl-[acyl-carrier-protein]:NADP+ oxidoreductase (FAS2_16_no_1_fwd)
   H+ + NADPH + 3-Oxohexadecanoyl-[acp] => NADP + (3R)-3-Hydroxypalmitoyl-[acyl-carrier protein]  (cytoplasm)
   Genes: PAS_chr1-4_0295 and PAS_chr1-1_0008

1645. (3R)-3-Hydroxypalmitoyl-[acyl-carrier-protein] hydro-lyase (FAS3_16_no_1_fwd)
   (3R)-3-Hydroxypalmitoyl-[acyl-carrier protein] => H2O + trans-Hexadec-2-enoyl-[acp]  (cytoplasm)
   Genes: PAS_chr1-4_0295 and PAS_chr1-1_0008

1646. Hexadecanoyl-[acyl-carrier protein]:malonyl-CoA (FAS4_16_no_1_fwd)
   H+ + NADPH + trans-Hexadec-2-enoyl-[acp] => NADP + Palmitoyl-ACP  (cytoplasm)
   Genes: PAS_chr1-4_0295 and PAS_chr1-1_0008

1647. hexadecanoyl-[acyl-carrier-protein]:malonyl-[acyl-carrier-protein] (FAS1_18_no_1_fwd)
   Malonyl-[acyl-carrier protein] + Palmitoyl-ACP => CO2 + acyl carrier protein + 3-Oxostearoyl-[acp]  (cytoplasm)
   Genes: PAS_chr1-4_0295 and PAS_chr1-1_0008

1648. (3R)-3-Hydroxystearoyl-[acyl-carrier-protein]:NADP+ oxidoreductase (FAS2_18_no_1_fwd)
   H+ + NADPH + 3-Oxostearoyl-[acp] => NADP + 3-Hydroxyoctadecanoyl-[acp]  (cytoplasm)
   Genes: PAS_chr1-4_0295 and PAS_chr1-1_0008

1649. (3R)-3-hydroxystearoyl ACP dehydrase (FAS3_18_no_1_fwd)
   3-Hydroxyoctadecanoyl-[acp] => H2O + (2E)-Octadecenoyl-[acp]  (cytoplasm)
   Genes: PAS_chr1-4_0295 and PAS_chr1-1_0008

1650. Octadecanenoyl-[acyl-carrier protein] reductase (FAS4_18_no_1_fwd)
   H+ + NADPH + (2E)-Octadecenoyl-[acp] => NADP + Octadecanoyl-ACP  (cytoplasm)
   Genes: PAS_chr1-4_0295 and PAS_chr1-1_0008

1651. Octadecanoyl CoA transferase (FAS5_18_no_1_fwd)
   CoA + Octadecanoyl-ACP => Stearoyl-CoA + acyl carrier protein  (cytoplasm)
   Genes: PAS_chr1-4_0295 and PAS_chr1-1_0008

1652. Hexadecanoyl CoA transferase (FAS5_16_no_1_fwd)
   CoA + Palmitoyl-ACP => Palmitoyl-CoA + acyl carrier protein  (cytoplasm)
   Genes: PAS_chr1-4_0295 and PAS_chr1-1_0008

1653. Tetradecanoyl CoA transferase (FAS5_14_no_1_fwd)
   CoA + Myristoyl-ACP => acyl carrier protein + Tetradecanoyl-CoA  (cytoplasm)
   Genes: PAS_chr1-4_0295 and PAS_chr1-1_0008

1654. Dodecanoyl CoA transfarase (FAS5_12_no_1_fwd)
   CoA + Dodecanoyl-ACP => acyl carrier protein + Dodecanoyl-CoA  (cytoplasm)
   Genes: PAS_chr1-4_0295 and PAS_chr1-1_0008

1655. histidinol-phosphatase (HISTP_no_1_fwd)
   H2O + L-Histidinol phosphate => Phosphate + L-Histidinol  (cytoplasm)
   Genes: PAS_chr1-1_0397

1656. histidinol dehydrogenase (step 1) (HISTD1_no_1_fwd)
   NAD+ + L-Histidinol => H+ + NADH + L-Histidinal  (cytoplasm)
   Genes: PAS_chr1-4_0160

1657. histidinol dehydrogenase (step 2) (HISTD_no_1_fwd)
   H2O + NAD+ + L-Histidinal => 2 H+ + NADH + L-Histidine  (cytoplasm)
   Genes: PAS_chr1-4_0160

1658. ribonucleoside-diphosphate reductase (ADP) (RNDR1_no_1_fwd)
   ADP + Reduced thioredoxin => H2O + dADP + Oxidized thioredoxin  (cytoplasm)
   Genes: PAS_chr1-1_0282 and PAS_chr4_0197

1659. ribonucleoside-diphosphate reductase (ADP) (RNDR1_no_2_fwd)
   ADP + Reduced thioredoxin => H2O + dADP + Oxidized thioredoxin  (cytoplasm)
   Genes: PAS_chr2-1_0209

1660. ribonucleoside-diphosphate reductase (ADP) (RNDR1_no_3_fwd)
   ADP + Reduced thioredoxin => H2O + dADP + Oxidized thioredoxin  (cytoplasm)
   Genes: PAS_chr1-1_0282

1661. ribonucleoside-diphosphate reductase (GDP) (RNDR2_no_1_fwd)
   GDP + Reduced thioredoxin => H2O + dGDP + Oxidized thioredoxin  (cytoplasm)
   Genes: PAS_chr1-1_0282 and PAS_chr4_0197

1662. ribonucleoside-diphosphate reductase (GDP) (RNDR2_no_2_fwd)
   GDP + Reduced thioredoxin => H2O + dGDP + Oxidized thioredoxin  (cytoplasm)
   Genes: PAS_chr2-1_0209

1663. ribonucleoside-diphosphate reductase (GDP) (RNDR2_no_3_fwd)
   GDP + Reduced thioredoxin => H2O + dGDP + Oxidized thioredoxin  (cytoplasm)
   Genes: PAS_chr1-1_0282

1664. ribonucleoside-diphosphate reductase (UDP) (RNDR4_no_1_fwd)
   UDP + Reduced thioredoxin => H2O + Oxidized thioredoxin + dUDP  (cytoplasm)
   Genes: PAS_chr4_0284

1665. ribonucleoside-diphosphate reductase (UDP) (RNDR4_no_2_fwd)
   UDP + Reduced thioredoxin => H2O + Oxidized thioredoxin + dUDP  (cytoplasm)
   Genes: PAS_chr1-1_0282 and PAS_chr4_0197

1666. Dehydrodolichol-PP phosphatase (DEDOLPP_no_2_fwd)
   H2O + Dehydrodolichol diphosphate => Diphosphate + Dehydrodolichol  (cytoplasm)
   Genes: PAS_chr1-1_0498

1667. Farnesyl diphosphate:Isopentenyl diphosphate farnesyl cistransferase (DHDPP_no_2_fwd)
   13 Isopentenyl diphosphate + Farnesyl diphosphate => 13 Diphosphate + Dehydrodolichol diphosphate  (cytoplasm)
   Genes: PAS_chr1-1_0424

1668. Coq1 (Coq1_no_1_fwd)
   2 Isopentenyl diphosphate + Geranylgeranyl diphosphate => 2 Diphosphate + all-trans-Hexaprenyl diphosphate  (cytoplasm)
   Genes: PAS_chr3_0291

1669. Coq1 (Coq1_no_2_fwd)
   2 Isopentenyl diphosphate + Geranylgeranyl diphosphate => 2 Diphosphate + all-trans-Hexaprenyl diphosphate  (cytoplasm)
   Genes: PAS_chr4_0819

1670. dimethylallyltranstransferase (DMATT_no_1_fwd)
   Isopentenyl diphosphate + Dimethylallyl diphosphate => Diphosphate + Geranyl diphosphate  (cytoplasm)
   Genes: PAS_chr1-4_0314

1671. geranyltranstransferase (GRTT_no_1_fwd)
   Isopentenyl diphosphate + Geranyl diphosphate => Diphosphate + Farnesyl diphosphate  (cytoplasm)
   Genes: PAS_chr1-4_0314

1672. farnesyltranstransferase (FRTT_no_1_fwd)
   Isopentenyl diphosphate + Farnesyl diphosphate => Diphosphate + Geranylgeranyl diphosphate  (cytoplasm)
   Genes: PAS_chr3_1007

1673. Squalene synthase (SQLS_no_1_fwd)
   H+ + NADPH + 2 Farnesyl diphosphate => 2 Diphosphate + NADP + Squalene  (cytoplasm)
   Genes: PAS_chr3_0317

1674. geranyltranstransferase (GRTT_no_2_fwd)
   Isopentenyl diphosphate + Geranyl diphosphate => Diphosphate + Farnesyl diphosphate  (cytoplasm)
   Genes: PAS_chr3_1007

1675. dimethylallyltranstransferase (DMATT_no_2_fwd)
   Isopentenyl diphosphate + Dimethylallyl diphosphate => Diphosphate + Geranyl diphosphate  (cytoplasm)
   Genes: PAS_chr3_1007

1676. isopentenyl-diphosphate D-isomerase (IPDDI_no_1_fwd)
   Isopentenyl diphosphate => Dimethylallyl diphosphate  (cytoplasm)
   Genes: PAS_chr1-4_0429

1677. delta2-isopentenyl-diphosphate:tRNA isopentenyltransferase (TRNADMPPT_no_1_fwd)
   Dimethylallyl diphosphate + tRNA => Diphosphate + tRNA containing 6-isopentenyladenosine  (cytoplasm)
   Genes: PAS_chr1-3_0185

1678. isopentenyl-diphosphate D-isomerase (IPDDI_no_1_rvs)
   Dimethylallyl diphosphate => Isopentenyl diphosphate  (cytoplasm)
   Genes: PAS_chr1-4_0429

1679. mevalonate kinase (gtp) (MEVK3_no_1_fwd)
   GTP + (R)-Mevalonate => H+ + GDP + (R)-5-Phosphomevalonate  (cytoplasm)
   Genes: PAS_chr1-3_0187

1680. Hydroxymethylglutaryl CoA reductase (HMGCOAR_no_1_fwd)
   2 NADP + CoA + (R)-Mevalonate => 2 H+ + 2 NADPH + Hydroxymethylglutaryl-CoA  (cytoplasm)
   Genes: PAS_chr2-2_0230

1681. Hydroxymethylglutaryl CoA synthase (HMGCOAS_no_1_fwd)
   H+ + CoA + Hydroxymethylglutaryl-CoA => H2O + Acetyl-CoA + Acetoacetyl-CoA  (cytoplasm)
   Genes: PAS_chr2-1_0191

1682. mevalonate kinase (atp) (MEVK1_no_1_fwd)
   ATP + (R)-Mevalonate => H+ + ADP + (R)-5-Phosphomevalonate  (cytoplasm)
   Genes: PAS_chr1-3_0187

1683. succinate-semialdehyde dehydrogenase (NADP) (SSALy_no_1_fwd)
   H2O + NADP + Succinate semialdehyde => 2 H+ + NADPH + Succinate  (cytoplasm)
   Genes: PAS_chr1-3_0024

1684. pyrroline-5-carboxylate reductase (m) (P5CRm_no_1_fwd)
   2 H+ + NADH + 1-Pyrroline-5-carboxylate => NAD+ + L-Proline  (cytoplasm)
   Genes: PAS_chr4_0398

1685. glutamate-5-semialdehyde dehydrogenase (G5SD_no_1_fwd)
   H+ + NADPH + L-Glutamate 5-phosphate => Phosphate + NADP + L-Glutamate 5-semialdehyde  (cytoplasm)
   Genes: PAS_chr4_0665

1686. phosphoribosylaminoimidazole synthase (PRAIS_no_2_fwd)
   ATP + 2-(Formamido)-N1-(5-phospho-D-ribosyl)acetamidine => Phosphate + ADP + 5-amino-1-(5-phospho-D-ribosyl)imidazole  (cytoplasm)
   Genes: PAS_chr3_0770

1687. Indole-3-pyruvate decarboxylase (INDPYRD_no_1_fwd)
   H+ + Indolepyruvate => CO2 + Indole-3-acetaldehyde  (cytoplasm)
   Genes: PAS_chr3_0188

1688. aldehyde dehydrogenase (indole-3-acetaldehyde, NADP) (ALDD20y_no_1_fwd)
   H2O + NADP + Indole-3-acetaldehyde => 2 H+ + NADPH + Indole-3-acetate  (cytoplasm)
   Genes: PAS_chr2-1_0506

1689. aldehyde dehydrogenase (indole-3-acetaldehyde, NADP) (ALDD20y_no_2_fwd)
   H2O + NADP + Indole-3-acetaldehyde => 2 H+ + NADPH + Indole-3-acetate  (cytoplasm)
   Genes: PAS_chr3_0987

1690. aldehyde dehydrogenase (indole-3-acetaldehyde, NADP) (ALDD20y_no_3_fwd)
   H2O + NADP + Indole-3-acetaldehyde => 2 H+ + NADPH + Indole-3-acetate  (cytoplasm)
   Genes: PAS_chr4_0043

1691. aldehyde dehydrogenase (indole-3-acetaldehyde, NADP) (ALDD20y_no_4_fwd)
   H2O + NADP + Indole-3-acetaldehyde => 2 H+ + NADPH + Indole-3-acetate  (cytoplasm)
   Genes: PAS_chr4_0470

1692. Indole-3-pyruvate decarboxylase (INDPYRD_no_1_rvs)
   CO2 + Indole-3-acetaldehyde => H+ + Indolepyruvate  (cytoplasm)
   Genes: PAS_chr3_0188

1693. Indole-3-pyruvate decarboxylase (INDPYRD_no_2_fwd)
   H+ + Indolepyruvate => CO2 + Indole-3-acetaldehyde  (cytoplasm)
   Genes: PAS_chr3_0095

1694. Indole-3-pyruvate decarboxylase (INDPYRD_no_2_rvs)
   CO2 + Indole-3-acetaldehyde => H+ + Indolepyruvate  (cytoplasm)
   Genes: PAS_chr3_0095

1695. aldehyde dehydrogenase (tryptophol, NAD) (ALCD26xi_no_1_fwd)
   H+ + NADH + Indole-3-acetaldehyde => NAD+ + Indole-3-ethanol  (cytoplasm)
   Genes: PAS_chr2-1_0472

1696. aldehyde dehydrogenase (tryptophol, NAD) (ALCD26xi_no_2_fwd)
   H+ + NADH + Indole-3-acetaldehyde => NAD+ + Indole-3-ethanol  (cytoplasm)
   Genes: PAS_chr3_1028

1697. 4-Hydroxy-L-threonine synthase (4HTHRS_no_1_fwd)
   H2O + O-Phospho-4-hydroxy-L-threonine => Phosphate + 4-Hydroxy-L-threonine  (cytoplasm)
   Genes: PAS_chr2-1_0269

1698. acyl carrier Protein synthase, mitochondrial (COAHLm)
   H2O + CoA => 2 H+ + Pantetheine 4'-phosphate + Adenosine 3',5'-bisphosphate  (mitochondrion)

1699. Cyclic phosphodiesterase (23CAMPH)
   H2O + 2',3'-Cyclic AMP => H+ + AMP 2'-phosphate  (cytoplasm)

1700. Pectin hydrolase (PECTH)
   H2O + Pectin => D-Galacturonate  (extracellular)

1701. D-alanine oxidase (ALADO)
   H2O + Oxygen + D-Alanine => Ammonium + Pyruvate + H2O2  (cytoplasm)

1702. Glutaminyl-tRNA synthetase (GLNTRSm)
   ATP + L-Glutamine + tRNA(Gln) => Diphosphate + AMP + L-Glutaminyl-tRNA(Gln)  (mitochondrion)

1703. 2-methylisocitrate dehydratase (MICITDm)
   methylisocitrate <=> H2O + (Z)-But-2-ene-1,2,3-tricarboxylate  (mitochondrion)

1704. NAD diphosphatase (NADDPm)
   H2O + NAD+ => 2 H+ + AMP + Nicotinamide D-ribonucleotide  (mitochondrion)

1705. nicotinamide-nucleotide adenylyltransferase, mitochondrial (NMNATm_no_1_fwd)
   H+ + ATP + Nicotinamide D-ribonucleotide => Diphosphate + NAD+  (mitochondrion)
   Genes: PAS_chr1-4_0181

1706. NICRNS (NICRNSm)
   ATP + Nicotinate D-ribonucleoside => H+ + ADP + Nicotinate D-ribonucleotide  (mitochondrion)

1707. nicotinate-nucleotide adenylyltransferase, mitochondrial (NNATm_no_1_fwd)
   H+ + ATP + Nicotinate D-ribonucleotide => Diphosphate + Deamino-NAD+  (mitochondrion)
   Genes: PAS_chr1-4_0181

1708. NAD synthase (glutamine-hydrolysing) (NADS2m)
   H2O + ATP + Deamino-NAD+ + L-Glutamine => Diphosphate + H+ + NAD+ + AMP + L-Glutamate  (mitochondrion)

1709. L-alanine transaminase, mitochondrial (ALATA_Lm_no_1_rvs)
   Pyruvate + L-Glutamate => 2-Oxoglutarate + L-Alanine  (mitochondrion)
   Genes: PAS_chr3_0482

1710. oxoglutarate dehydrogenase (lipoamide) (AKGDam_no_1_fwd)
   H+ + 2-Oxoglutarate + Lipoamide => CO2 + S-Succinyldihydrolipoamide  (mitochondrion)
   Genes: PAS_chr2-1_0089

1711. oxoglutarate dehydrogenase (lipoamide) (AKGDam_no_1_rvs)
   CO2 + S-Succinyldihydrolipoamide => H+ + 2-Oxoglutarate + Lipoamide  (mitochondrion)
   Genes: PAS_chr2-1_0089

1712. oxoglutarate dehydrogenase (lipoamide) (AKGDam_no_2_fwd)
   H+ + 2-Oxoglutarate + Lipoamide => CO2 + S-Succinyldihydrolipoamide  (mitochondrion)
   Genes: PAS_chr2-2_0048

1713. oxoglutarate dehydrogenase (lipoamide) (AKGDam_no_2_rvs)
   CO2 + S-Succinyldihydrolipoamide => H+ + 2-Oxoglutarate + Lipoamide  (mitochondrion)
   Genes: PAS_chr2-2_0048

1714. oxoglutarate dehydrogenase (lipoamide) (AKGDam_no_3_fwd)
   H+ + 2-Oxoglutarate + Lipoamide => CO2 + S-Succinyldihydrolipoamide  (mitochondrion)
   Genes: PAS_chr1-3_0094

1715. oxoglutarate dehydrogenase (lipoamide) (AKGDam_no_3_rvs)
   CO2 + S-Succinyldihydrolipoamide => H+ + 2-Oxoglutarate + Lipoamide  (mitochondrion)
   Genes: PAS_chr1-3_0094

1716. L-alanine transaminase, mitochondrial (ALATA_Lm_no_1_fwd)
   2-Oxoglutarate + L-Alanine => Pyruvate + L-Glutamate  (mitochondrion)
   Genes: PAS_chr3_0482

1717. isoleucine transaminase, mitochondrial (ILETAm_no_1_rvs)
   L-Glutamate + (S)-3-Methyl-2-oxopentanoate => 2-Oxoglutarate + L-Isoleucine  (mitochondrion)
   Genes: PAS_chr4_0248

1718. L-erythro-4-Hydroxyglutamate:2-oxoglutarate aminotransferase, mitochondrial (EHGLATm_no_1_fwd)
   2-Oxoglutarate + L-erythro-4-Hydroxyglutamate => L-Glutamate + 4-Hydroxy-2-oxoglutarate  (mitochondrion)
   Genes: PAS_chr1-1_0200

1719. leucine transaminase, mitochondrial (LEUTAm_no_1_rvs)
   L-Glutamate + 4-Methyl-2-oxopentanoate => 2-Oxoglutarate + L-Leucine  (mitochondrion)
   Genes: PAS_chr4_0248

1720. isoleucine transaminase, mitochondrial (ILETAm_no_1_fwd)
   2-Oxoglutarate + L-Isoleucine => L-Glutamate + (S)-3-Methyl-2-oxopentanoate  (mitochondrion)
   Genes: PAS_chr4_0248

1721. 3-methyl-2-oxobutanoate dehydrogenase (3MOPDH1)
   3 H+ + Thiamine diphosphate + (S)-3-Methyl-2-oxopentanoate => CO2 + 2-Methyl-1-hydroxybutyl-ThPP  (mitochondrion)

1722. 3-methyl-2-oxobutanoate dehydrogenase (2-methylpropanoyl-transferring) (3MOPDH2)
   Lipoamide + 2-Methyl-1-hydroxybutyl-ThPP => 2 H+ + Thiamine diphosphate + [Dihydrolipoyllysine-residue (2-methylpropanoyl)transferase] S-(2-methylbutanoyl)dihydrolipoyllysine  (mitochondrion)

1723. (S)-2-methylbutanoyl-CoA:enzyme N6-(dihydrolipoyl)lysine S-(2-methylbutanoyl)transferase (3MOPDH3)
   CoA + [Dihydrolipoyllysine-residue (2-methylpropanoyl)transferase] S-(2-methylbutanoyl)dihydrolipoyllysine => Dihydrolipoamide + (S)-2-Methylbutanoyl-CoA  (mitochondrion)

1724. (S)-2-methylbutanoyl-CoA:acceptor 2,3-oxidoreductase (ACOAD10NADm)
   NAD+ + (S)-2-Methylbutanoyl-CoA => H+ + NADH + 2-Methylbut-2-enoyl-CoA  (mitochondrion)

1725. glycine-cleavage complex (lipoamide), mitochondrial (GCC2cm_no_1_fwd)
   NAD+ + Dihydrolipoamide => H+ + NADH + Lipoamide  (mitochondrion)
   Genes: PAS_FragB_0053

1726. 3-Methyl-2-oxobutanoate:lipoamide oxidoreductase(decarboxylating and acceptor-2-methylpropanoylating) (3M2OBLOXRD2)
   Lipoamide + 2-Methyl-1-hydroxypropyl-ThPP => H+ + Thiamine diphosphate + [Dihydrolipoyllysine-residue (2-methylpropanoyl)transferase] S-(2-methylpropanoyl)dihydrolipoyllysine  (mitochondrion)

1727. 3-Methyl-2-oxobutanoate:lipoamide oxidoreductase(decarboxylating and acceptor-2-methylpropanoylating) (3M2OBLOXRD3)
   CoA + [Dihydrolipoyllysine-residue (2-methylpropanoyl)transferase] S-(2-methylpropanoyl)dihydrolipoyllysine => Dihydrolipoamide + 2-Methylpropanoyl-CoA  (mitochondrion)

1728. glycine-cleavage complex (lipoamide), mitochondrial (GCC2cm_no_2_fwd)
   NAD+ + Dihydrolipoamide => H+ + NADH + Lipoamide  (mitochondrion)
   Genes: PAS_chr2-2_0048

1729. 3-methyl-2-oxobutanoate dehydrogenase (4MOPDH2)
   Lipoamide + 3-Methyl-1-hydroxybutyl-ThPP => 2 H+ + Thiamine diphosphate + [Dihydrolipoyllysine-residue (2-methylpropanoyl)transferase] S-(3-methylbutanoyl)dihydrolipoyllysine  (mitochondrion)

1730. 3-methylbutanoyl-CoA:enzyme N6-(dihydrolipoyl)lysine S-(3-methylbutanoyl)transferase (4MOPDH3)
   CoA + [Dihydrolipoyllysine-residue (2-methylpropanoyl)transferase] S-(3-methylbutanoyl)dihydrolipoyllysine => Dihydrolipoamide + 3-Methylbutanoyl-CoA  (mitochondrion)

1731. glycine-cleavage complex (lipoamide), mitochondrial (GCC2cm_no_3_fwd)
   NAD+ + Dihydrolipoamide => H+ + NADH + Lipoamide  (mitochondrion)
   Genes: PAS_chr2-2_0492

1732. glycine-cleavage complex (lipoamide), mitochondrial (GCC2am_no_1_fwd)
   H+ + Glycine + Lipoamide => CO2 + S-aminomethyldihydrolipoamide  (mitochondrion)
   Genes: PAS_FragB_0053

1733. glycine-cleavage complex (lipoamide), mitochondrial (GCC2am_no_1_rvs)
   CO2 + S-aminomethyldihydrolipoamide => H+ + Glycine + Lipoamide  (mitochondrion)
   Genes: PAS_FragB_0053

1734. glycine-cleavage complex (lipoamide), mitochondrial (GCC2am_no_2_fwd)
   H+ + Glycine + Lipoamide => CO2 + S-aminomethyldihydrolipoamide  (mitochondrion)
   Genes: PAS_chr2-2_0048

1735. glycine-cleavage complex (lipoamide), mitochondrial (GCC2am_no_2_rvs)
   CO2 + S-aminomethyldihydrolipoamide => H+ + Glycine + Lipoamide  (mitochondrion)
   Genes: PAS_chr2-2_0048

1736. glycine-cleavage complex (lipoamide), mitochondrial (GCC2am_no_3_fwd)
   H+ + Glycine + Lipoamide => CO2 + S-aminomethyldihydrolipoamide  (mitochondrion)
   Genes: PAS_chr2-2_0492

1737. glycine-cleavage complex (lipoamide), mitochondrial (GCC2am_no_3_rvs)
   CO2 + S-aminomethyldihydrolipoamide => H+ + Glycine + Lipoamide  (mitochondrion)
   Genes: PAS_chr2-2_0492

1738. glycine-cleavage complex (lipoamide), mitochondrial (GCC2am_no_4_fwd)
   H+ + Glycine + Lipoamide => CO2 + S-aminomethyldihydrolipoamide  (mitochondrion)
   Genes: PAS_FragB_0009

1739. glycine-cleavage complex (lipoamide), mitochondrial (GCC2am_no_4_rvs)
   CO2 + S-aminomethyldihydrolipoamide => H+ + Glycine + Lipoamide  (mitochondrion)
   Genes: PAS_FragB_0009

1740. glycine cleavage system, mitochondrial (GLYCLm_no_1_fwd)
   NAD+ + Glycine + Tetrahydrofolate => CO2 + NADH + 5,10-Methylenetetrahydrofolate + Ammonium  (mitochondrion)
   Genes: PAS_FragB_0053

1741. glycine hydroxymethyltransferase, reversible, mitochondrial (GHMT2rm_no_1_rvs)
   H2O + Glycine + 5,10-Methylenetetrahydrofolate => Tetrahydrofolate + L-Serine  (mitochondrion)
   Genes: PAS_chr4_0587

1742. phosphatidylserine synthase, yeast-specific, mitochondrial (PSERSm_PP_no_1_fwd)
   L-Serine + CDP-diacylglycerol => H+ + CMP + phosphatidylserine, yeast-specific  (mitochondrion)
   Genes: PAS_chr1-1_0420

1743. phosphatidylserine decarboxylase, yeast-specific, mitochondrial (PSERDm_PP_no_1_fwd)
   H+ + phosphatidylserine, yeast-specific => CO2 + phosphatidylethanolamine, yeast-specific  (mitochondrion)
   Genes: PAS_chr1-4_0019

1744. Seryl-tRNA synthetase (SERTRSm_no_1_fwd)
   ATP + L-Serine + tRNA(Ser) => Diphosphate + AMP + L-Seryl-tRNA(Ser)  (mitochondrion)
   Genes: PAS_chr1-4_0104

1745. L-serine:tRNASec ligase (AMP-forming) (SERSECTRS_no_1_fwd)
   ATP + L-Serine + tRNA(Sec) => Diphosphate + AMP + L-Seryl-tRNA(Sec)  (mitochondrion)
   Genes: PAS_chr1-4_0104

1746. glycine hydroxymethyltransferase, reversible, mitochondrial (GHMT2rm_no_1_fwd)
   Tetrahydrofolate + L-Serine => H2O + Glycine + 5,10-Methylenetetrahydrofolate  (mitochondrion)
   Genes: PAS_chr4_0587

1747. glycine cleavage system, mitochondrial (GLYCLm_no_2_fwd)
   NAD+ + Glycine + Tetrahydrofolate => CO2 + NADH + 5,10-Methylenetetrahydrofolate + Ammonium  (mitochondrion)
   Genes: PAS_chr2-2_0048

1748. methylenetetrahydrofolate dehydrogenase (NADP), mitochondrial (MTHFDm_no_1_fwd)
   NADP + 5,10-Methylenetetrahydrofolate => NADPH + 5,10-Methenyltetrahydrofolate  (mitochondrion)
   Genes: PAS_chr1-4_0632

1749. methenyltetrahydrifikate cyclohydrolase, mitochondrial (MTHFCm_no_1_fwd)
   H2O + 5,10-Methenyltetrahydrofolate => H+ + 10-Formyltetrahydrofolate  (mitochondrion)
   Genes: PAS_chr1-4_0632

1750. formyltetrahydrofolate dehydrogenase (FTHFDHm)
   H2O + NADP + 10-Formyltetrahydrofolate => H+ + CO2 + NADPH + Tetrahydrofolate  (mitochondrion)

1751. glycine cleavage system, mitochondrial (GLYCLm_no_3_fwd)
   NAD+ + Glycine + Tetrahydrofolate => CO2 + NADH + 5,10-Methylenetetrahydrofolate + Ammonium  (mitochondrion)
   Genes: PAS_chr2-2_0492

1752. glycine cleavage system, mitochondrial (GLYCLm_no_4_fwd)
   NAD+ + Glycine + Tetrahydrofolate => CO2 + NADH + 5,10-Methylenetetrahydrofolate + Ammonium  (mitochondrion)
   Genes: PAS_FragB_0009

1753. formate-tetrahydrofolate ligase, mitochondrial irreversible (FTHFLmi_no_1_fwd)
   ATP + Tetrahydrofolate + Formate => Phosphate + ADP + 10-Formyltetrahydrofolate  (mitochondrion)
   Genes: PAS_chr1-4_0632

1754. methenyltetrahydrifikate cyclohydrolase, mitochondrial (MTHFCm_no_1_rvs)
   H+ + 10-Formyltetrahydrofolate => H2O + 5,10-Methenyltetrahydrofolate  (mitochondrion)
   Genes: PAS_chr1-4_0632

1755. methylenetetrahydrofolate dehydrogenase (NADP), mitochondrial (MTHFDm_no_1_rvs)
   NADPH + 5,10-Methenyltetrahydrofolate => NADP + 5,10-Methylenetetrahydrofolate  (mitochondrion)
   Genes: PAS_chr1-4_0632

1756. tetrahydrofolate aminomethyltransferase, mitochondrial (THFATm_no_1_fwd)
   H2O + 5,10-Methenyltetrahydrofolate => H+ + 5-Formyltetrahydrofolate  (mitochondrion)
   Genes: PAS_FragB_0053

1757. 5-formethyltetrahydrofolate cyclo-ligase, mitochondrial (FTHFCLm_no_1_fwd)
   ATP + 5-Formyltetrahydrofolate => Phosphate + ADP + 5,10-Methenyltetrahydrofolate  (mitochondrion)
   Genes: PAS_chr4_0247

1758. tetrahydrofolate aminomethyltransferase, mitochondrial (THFATm_no_2_fwd)
   H2O + 5,10-Methenyltetrahydrofolate => H+ + 5-Formyltetrahydrofolate  (mitochondrion)
   Genes: PAS_chr2-2_0492

1759. tetrahydrofolate aminomethyltransferase, mitochondrial (THFATm_no_3_fwd)
   H2O + 5,10-Methenyltetrahydrofolate => H+ + 5-Formyltetrahydrofolate  (mitochondrion)
   Genes: PAS_FragB_0009

1760. tetrahydrofolate aminomethyltransferase, mitochondrial (THFATm_no_4_fwd)
   H2O + 5,10-Methenyltetrahydrofolate => H+ + 5-Formyltetrahydrofolate  (mitochondrion)
   Genes: PAS_chr1-4_0593 and PAS_chr2-2_0294

1761. Methionyl-tRNA formyltransferase, mitochondrial (FMETTRSm_no_1_fwd)
   10-Formyltetrahydrofolate + L-Methionyl-tRNA (Met) => H+ + Tetrahydrofolate + N-Formylmethionyl-tRNA  (mitochondrion)
   Genes: PAS_chr1-1_0212